Fatty acid activation (endoplasmic reticular) in Homo sapiens
Subsystem of blankName (saracardoso/Metabolic_Models), a genome-scale metabolic model of Homo sapiens. It holds 55 reactions and 11 genes.

1. MAR02942, EC 6.2.1.3
   AMP + lauroyl-CoA + PPi -> ATP + CoA + lauric acid  (endoplasmic reticulum)
   Genes: ACSL4 or ACSBG1 or ACSL3 or ACSBG2 or SLC27A2 or ACSL1 or ACSL6 or ACSL5 or MEIKIN Closed in the default model.

2. MAR02943, EC 6.2.1.3
   AMP + PPi + tridecanoyl-CoA -> ATP + CoA + tridecylic acid  (endoplasmic reticulum)
   Genes: ACSL4 or ACSBG1 or ACSL3 or ACSBG2 or SLC27A2 or ACSL1 or ACSL6 or ACSL5 or MEIKIN Closed in the default model.

3. MAR02944, EC 6.2.1.3
   AMP + myristoyl-CoA + PPi -> ATP + CoA + myristic acid  (endoplasmic reticulum)
   Genes: ACSL4 or ACSBG1 or ACSL3 or ACSBG2 or SLC27A2 or ACSL1 or ACSL6 or ACSL5 or MEIKIN Closed in the default model.

4. MAR02945, EC 6.2.1.3
   5-tetradecenoyl-CoA + AMP + PPi -> ATP + CoA + physeteric acid  (endoplasmic reticulum)
   Genes: ACSL4 or ACSBG1 or ACSL3 or ACSBG2 or SLC27A2 or ACSL1 or ACSL6 or ACSL5 or MEIKIN Closed in the default model.

5. MAR02946, EC 6.2.1.3
   (9E)-tetradecenoic acid + ATP + CoA -> (9E)-tetradecenoyl-CoA + AMP + PPi  (endoplasmic reticulum)
   Genes: ACSL4 or ACSBG1 or ACSL3 or ACSBG2 or SLC27A2 or ACSL1 or ACSL6 or ACSL5 or MEIKIN Closed in the default model.

6. MAR02947, EC 6.2.1.3
   (7Z)-tetradecenoic acid + ATP + CoA -> (7Z)-tetradecenoyl-CoA + AMP + PPi  (endoplasmic reticulum)
   Genes: ACSL4 or ACSBG1 or ACSL3 or ACSBG2 or SLC27A2 or ACSL1 or ACSL6 or ACSL5 or MEIKIN Closed in the default model.

7. MAR02948, EC 6.2.1.3
   AMP + pentadecanoyl-CoA + PPi -> ATP + CoA + pentadecylic acid  (endoplasmic reticulum)
   Genes: ACSL4 or ACSBG1 or ACSL3 or ACSBG2 or SLC27A2 or ACSL1 or ACSL6 or ACSL5 or MEIKIN Closed in the default model.

8. MAR02949, EC 6.2.1.3
   AMP + palmitoyl-CoA + PPi -> ATP + CoA + palmitate  (endoplasmic reticulum)
   Genes: ACSL4 or ACSBG1 or ACSL3 or ACSBG2 or SLC27A2 or ACSL1 or ACSL6 or ACSL5 or MEIKIN
   Evidence: PMID 8584017, 10548543, 17379924, 17681178, 10548543
   KEGG R01280; MetaNetX MNXR99153 Closed in the default model.

9. MAR02951, EC 6.2.1.3
   7-hexadecenoyl-CoA + AMP + PPi -> 7-palmitoleic acid + ATP + CoA  (endoplasmic reticulum)
   Genes: ACSL4 or ACSBG1 or ACSL3 or ACSBG2 or SLC27A2 or ACSL1 or ACSL6 or ACSL5 or MEIKIN Closed in the default model.

10. MAR02952, EC 6.2.1.3
   AMP + palmitoleoyl-CoA + PPi <-> ATP + CoA + palmitolate  (endoplasmic reticulum)
   Genes: ACSL4 or ACSBG1 or ACSL3 or ACSBG2 or SLC27A2 or ACSL1 or ACSL6 or ACSL5 or MEIKIN
   Evidence: PMID 8584017, 9784915, 10479480
   MetaNetX MNXR99156

11. MAR02954, EC 6.2.1.3
   AMP + heptadecanoyl-CoA + PPi -> ATP + CoA + margaric acid  (endoplasmic reticulum)
   Genes: ACSL4 or ACSBG1 or ACSL3 or ACSBG2 or SLC27A2 or ACSL1 or ACSL6 or ACSL5 or MEIKIN Closed in the default model.

12. MAR02955, EC 6.2.1.3
   (10Z)-heptadecenoic acid + ATP + CoA -> (10Z)-heptadecenoyl-CoA + AMP + PPi  (endoplasmic reticulum)
   Genes: ACSL4 or ACSBG1 or ACSL3 or ACSBG2 or SLC27A2 or ACSL1 or ACSL6 or ACSL5 or MEIKIN Closed in the default model.

13. MAR02956, EC 6.2.1.3
   9-heptadecenoyl-CoA + AMP + PPi -> 9-heptadecylenic acid + ATP + CoA  (endoplasmic reticulum)
   Genes: ACSL4 or ACSBG1 or ACSL3 or ACSBG2 or SLC27A2 or ACSL1 or ACSL6 or ACSL5 or MEIKIN Closed in the default model.

14. MAR02957, EC 6.2.1.3
   AMP + PPi + stearoyl-CoA -> ATP + CoA + stearate  (endoplasmic reticulum)
   Genes: ACSL4 or ACSBG1 or ACOT2 or ACSL3 or ACSBG2 or SLC27A2 or ACSL1 or ACSL6 or ACOT4 or ACSL5 or MEIKIN
   Evidence: PMID 8584017 Closed in the default model.

15. MAR02959, EC 6.2.1.3
   ATP + CoA + oleate -> AMP + oleoyl-CoA + PPi  (endoplasmic reticulum)
   Genes: ACSL4 or ACSBG1 or ACSL3 or ACSBG2 or SLC27A2 or ACSL1 or ACSL6 or ACSL5 or MEIKIN
   Evidence: PMID 8584017
   MetaNetX MNXR99168

16. MAR02961, EC 6.2.1.3
   (9E)-octadecenoyl-CoA + AMP + PPi -> ATP + CoA + elaidate  (endoplasmic reticulum)
   Genes: ACSL4 or ACSBG1 or ACSL3 or ACSBG2 or SLC27A2 or ACSL1 or ACSL6 or ACSL5 or MEIKIN Closed in the default model.

17. MAR02962, EC 6.2.1.3
   (13Z)-octadecenoic acid + ATP + CoA -> (13Z)-octadecenoyl-CoA + AMP + PPi  (endoplasmic reticulum)
   Genes: ACSL4 or ACSBG1 or ACSL3 or ACSBG2 or SLC27A2 or ACSL1 or ACSL6 or ACSL5 or MEIKIN Closed in the default model.

18. MAR02963, EC 6.2.1.3
   AMP + cis-vaccenoyl-CoA + PPi -> ATP + cis-vaccenic acid + CoA  (endoplasmic reticulum)
   Genes: ACSL4 or ACSBG1 or ACSL3 or ACSBG2 or SLC27A2 or ACSL1 or ACSL6 or ACSL5 or MEIKIN Closed in the default model.

19. MAR02964, EC 6.2.1.3
   (6Z,9Z)-octadecadienoic acid + ATP + CoA -> (6Z,9Z)-octadecadienoyl-CoA + AMP + PPi  (endoplasmic reticulum)
   Genes: ACSL4 or ACSBG1 or ACSL3 or ACSBG2 or SLC27A2 or ACSL1 or ACSL6 or ACSL5 or MEIKIN Closed in the default model.

20. MAR02965, EC 6.2.1.3
   AMP + nonadecanoyl-CoA + PPi -> ATP + CoA + nonadecylic acid  (endoplasmic reticulum)
   Genes: ACSL4 or ACSBG1 or ACSL3 or ACSBG2 or SLC27A2 or ACSL1 or ACSL6 or ACSL5 or MEIKIN Closed in the default model.

21. MAR02966, EC 6.2.1.3
   AMP + eicosanoyl-CoA + PPi -> ATP + CoA + eicosanoate  (endoplasmic reticulum)
   Genes: ACSL4 or ACSBG1 or ACSL3 or ACSBG2 or SLC27A2 or ACSL1 or ACSL6 or ACSL5 or MEIKIN
   Rhea 46211, 46208 Closed in the default model.

22. MAR02967, EC 6.2.1.3
   (11Z)-eicosenoyl-CoA + AMP + PPi -> ATP + cis-gondoic acid + CoA  (endoplasmic reticulum)
   Genes: ACSL4 or ACSBG1 or ACSL3 or ACSBG2 or SLC27A2 or ACSL1 or ACSL6 or ACSL5 or MEIKIN Closed in the default model.

23. MAR02968, EC 6.2.1.3
   (13Z)-eicosenoic acid + ATP + CoA -> (13Z)-eicosenoyl-CoA + AMP + PPi  (endoplasmic reticulum)
   Genes: ACSL4 or ACSBG1 or ACSL3 or ACSBG2 or SLC27A2 or ACSL1 or ACSL6 or ACSL5 or MEIKIN Closed in the default model.

24. MAR02969, EC 6.2.1.3
   9-eicosenoic acid + ATP + CoA -> 9-eicosenoyl-CoA + AMP + PPi  (endoplasmic reticulum)
   Genes: ACSL4 or ACSBG1 or ACSL3 or ACSBG2 or SLC27A2 or ACSL1 or ACSL6 or ACSL5 or MEIKIN Closed in the default model.

25. MAR02970, EC 6.2.1.3
   (8Z,11Z)-eicosadienoyl-CoA + AMP + PPi -> 8,11-eicosadienoic acid + ATP + CoA  (endoplasmic reticulum)
   Genes: ACSL4 or ACSBG1 or ACSL3 or ACSBG2 or SLC27A2 or ACSL1 or ACSL6 or ACSL5 or MEIKIN Closed in the default model.

26. MAR02971, EC 6.2.1.3
   (5Z,8Z,11Z)-eicosatrienoyl-CoA + AMP + PPi -> ATP + CoA + mead acid  (endoplasmic reticulum)
   Genes: ACSL4 or ACSBG1 or ACSL3 or ACSBG2 or SLC27A2 or ACSL1 or ACSL6 or ACSL5 or MEIKIN Closed in the default model.

27. MAR02972, EC 6.2.1.3
   AMP + heneicosanoyl-CoA + PPi -> ATP + CoA + henicosanoic acid  (endoplasmic reticulum)
   Genes: ACSL4 or ACSBG1 or ACSL3 or ACSBG2 or SLC27A2 or ACSL1 or ACSL6 or ACSL5 or MEIKIN Closed in the default model.

28. MAR02973, EC 6.2.1.3
   AMP + docosanoyl-CoA + PPi -> ATP + behenic acid + CoA  (endoplasmic reticulum)
   Genes: ACSL4 or ACSBG1 or ACSL3 or ACSBG2 or SLC27A2 or ACSL1 or ACSL6 or ACSL5 or MEIKIN Closed in the default model.

29. MAR02974, EC 6.2.1.3
   (13Z)-docosenoyl-CoA + AMP + PPi -> ATP + cis-erucic acid + CoA  (endoplasmic reticulum)
   Genes: ACSL4 or ACSBG1 or ACSL3 or ACSBG2 or SLC27A2 or ACSL1 or ACSL6 or ACSL5 or MEIKIN Closed in the default model.

30. MAR02975, EC 6.2.1.3
   (11Z)-docosenoyl-CoA + AMP + PPi -> ATP + cis-cetoleic acid + CoA  (endoplasmic reticulum)
   Genes: ACSL4 or ACSBG1 or ACSL3 or ACSBG2 or SLC27A2 or ACSL1 or ACSL6 or ACSL5 or MEIKIN Closed in the default model.

31. MAR02976, EC 6.2.1.3
   AMP + PPi + tricosanoyl-CoA -> ATP + CoA + tricosanoic acid  (endoplasmic reticulum)
   Genes: ACSL4 or ACSBG1 or ACSL3 or ACSBG2 or SLC27A2 or ACSL1 or ACSL6 or ACSL5 or MEIKIN Closed in the default model.

32. MAR02977, EC 6.2.1.3
   AMP + PPi + tetracosanoyl-CoA -> ATP + CoA + lignocerate  (endoplasmic reticulum)
   Genes: ACSL4 or ACSBG1 or ACSL3 or ACSBG2 or SLC27A2 or ACSL1 or ACSL6 or ACSL5 or MEIKIN Closed in the default model.

33. MAR02978, EC 6.2.1.3
   (15Z)-tetracosenoyl-CoA + AMP + PPi -> ATP + CoA + nervonic acid  (endoplasmic reticulum)
   Genes: ACSL4 or ACSBG1 or ACSL3 or ACSBG2 or SLC27A2 or ACSL1 or ACSL6 or ACSL5 or MEIKIN Closed in the default model.

34. MAR02979, EC 6.2.1.3
   AMP + hexacosanoyl-CoA + PPi -> ATP + cerotic acid + CoA  (endoplasmic reticulum)
   Genes: ACSL4 or ACSBG1 or ACSL3 or ACSBG2 or SLC27A2 or ACSL1 or ACSL6 or ACSL5 or MEIKIN Closed in the default model.

35. MAR02980, EC 6.2.1.3
   AMP + hexacosenoyl-CoA + PPi -> ATP + CoA + ximenic acid  (endoplasmic reticulum)
   Genes: ACSL4 or ACSBG1 or ACSL3 or ACSBG2 or SLC27A2 or ACSL1 or ACSL6 or ACSL5 or MEIKIN Closed in the default model.

36. MAR02981, EC 6.2.1.3
   AMP + linolenoyl-CoA + PPi <-> ATP + CoA + linolenate  (endoplasmic reticulum)
   Genes: ACSL4 or ACSBG1 or ACSL3 or ACSBG2 or SLC27A2 or ACSL1 or ACSL6 or ACSL5 or MEIKIN

37. MAR02982, EC 6.2.1.3
   (6Z,9Z,12Z,15Z)-octadecatetraenoyl-CoA + AMP + PPi <-> ATP + CoA + stearidonic acid  (endoplasmic reticulum)
   Genes: ACSL4 or ACSBG1 or ACSL3 or ACSBG2 or SLC27A2 or ACSL1 or ACSL6 or ACSL5 or MEIKIN

38. MAR02983, EC 6.2.1.3
   (8Z,11Z,14Z,17Z)-eicosatetraenoyl-CoA + AMP + PPi -> ATP + CoA + omega-3-arachidonic acid  (endoplasmic reticulum)
   Genes: ACSL4 or ACSBG1 or ACSL3 or ACSBG2 or SLC27A2 or ACSL1 or ACSL6 or ACSL5 or MEIKIN Closed in the default model.

39. MAR02984, EC 6.2.1.3
   (5Z,8Z,11Z,14Z,17Z)-eicosapentaenoyl-CoA + AMP + PPi -> ATP + CoA + EPA  (endoplasmic reticulum)
   Genes: ACSL4 or ACSBG1 or ACSL3 or ACSBG2 or SLC27A2 or ACSL1 or ACSL6 or ACSL5 or MEIKIN
   Evidence: PMID 10479480, 9784915, 10479480, 9784915 Closed in the default model.

40. MAR02985, EC 6.2.1.3
   (7Z,10Z,13Z,16Z,19Z)-docosapentaenoyl-CoA + AMP + PPi -> ATP + CoA + DPA  (endoplasmic reticulum)
   Genes: ACSL4 or ACSBG1 or ACSL3 or ACSBG2 or SLC27A2 or ACSL1 or ACSL6 or ACSL5 or MEIKIN Closed in the default model.

41. MAR02986, EC 6.2.1.3
   (9Z,12Z,15Z,18Z,21Z)-TPA + ATP + CoA -> (9Z,12Z,15Z,18Z,21Z)-tetracosapentaenoyl-CoA + AMP + PPi  (endoplasmic reticulum)
   Genes: ACSL4 or ACSBG1 or ACSL3 or ACSBG2 or SLC27A2 or ACSL1 or ACSL6 or ACSL5 or MEIKIN Closed in the default model.

42. MAR02987, EC 6.2.1.3
   (6Z,9Z,12Z,15Z,18Z,21Z)-THA + ATP + CoA -> (6Z,9Z,12Z,15Z,18Z,21Z)-tetracosahexaenoyl-CoA + AMP + PPi  (endoplasmic reticulum)
   Genes: ACSL4 or ACSBG1 or ACSL3 or ACSBG2 or SLC27A2 or ACSL1 or ACSL6 or ACSL5 or MEIKIN
   Evidence: PMID 9784915, 9784915 Closed in the default model.

43. MAR02988, EC 6.2.1.3
   (4Z,7Z,10Z,13Z,16Z,19Z)-docosahexaenoyl-CoA + AMP + PPi -> ATP + CoA + DHA  (endoplasmic reticulum)
   Genes: ACSL4 or ACSBG1 or ACSL3 or ACSBG2 or SLC27A2 or ACSL1 or ACSL6 or ACSL5 or MEIKIN Closed in the default model.

44. MAR02989, EC 6.2.1.3
   (11Z,14Z,17Z)-eicosatrienoic acid + ATP + CoA -> (11Z,14Z,17Z)-eicosatrienoyl-CoA + AMP + PPi  (endoplasmic reticulum)
   Genes: ACSL4 or ACSBG1 or ACSL3 or ACSBG2 or SLC27A2 or ACSL1 or ACSL6 or ACSL5 or MEIKIN Closed in the default model.

45. MAR02990, EC 6.2.1.3
   13,16,19-docosatrienoic acid + ATP + CoA -> 13,16,19-docosatrienoyl-CoA + AMP + PPi  (endoplasmic reticulum)
   Genes: ACSL4 or ACSBG1 or ACSL3 or ACSBG2 or SLC27A2 or ACSL1 or ACSL6 or ACSL5 or MEIKIN Closed in the default model.

46. MAR02991, EC 6.2.1.3
   AMP + linoleoyl-CoA + PPi -> ATP + CoA + linoleate  (endoplasmic reticulum)
   Genes: ACSL4 or ACSBG1 or ACSL3 or ACSBG2 or SLC27A2 or ACSL1 or ACSL6 or ACSL5 or MEIKIN
   Evidence: PMID 8584017 Closed in the default model.

47. MAR02992, EC 6.2.1.3
   AMP + gamma-linolenoyl-CoA + PPi -> ATP + CoA + gamma-linolenate  (endoplasmic reticulum)
   Genes: ACSL4 or ACSBG1 or ACSL3 or ACSBG2 or SLC27A2 or ACSL1 or ACSL6 or ACSL5 or MEIKIN
   Evidence: PMID 8584017
   MetaNetX MNXR99177 Closed in the default model.

48. MAR02994, EC 6.2.1.3
   AMP + dihomo-gamma-linolenoyl-CoA + PPi <-> ATP + CoA + dihomo-gamma-linolenate  (endoplasmic reticulum)
   Genes: ACSL4 or ACSBG1 or ACSL3 or ACSBG2 or SLC27A2 or ACSL1 or ACSL6 or ACSL5 or MEIKIN

49. MAR02996, EC 6.2.1.3
   AMP + arachidonyl-CoA + PPi <-> arachidonate + ATP + CoA  (endoplasmic reticulum)
   Genes: ACSL4 or ACSBG1 or ACSL3 or ACSBG2 or SLC27A2 or ACSL1 or ACSL6 or ACSL5 or MEIKIN
   Evidence: PMID 8584017, 12525535, 11889465
   KEGG R01598

50. MAR02998, EC 6.2.1.3
   (7Z,10Z,13Z,16Z)-docosatetraenoyl-CoA + AMP + PPi -> adrenic acid + ATP + CoA  (endoplasmic reticulum)
   Genes: ACSL4 or ACSBG1 or ACSL3 or ACSBG2 or SLC27A2 or ACSL1 or ACSL6 or ACSL5 or MEIKIN Closed in the default model.

51. MAR02999, EC 6.2.1.3
   (9Z,12Z,15Z,18Z)-TTA + ATP + CoA -> (9Z,12Z,15Z,18Z)-tetracosatetraenoyl-CoA + AMP + PPi  (endoplasmic reticulum)
   Genes: ACSL4 or ACSBG1 or ACSL3 or ACSBG2 or SLC27A2 or ACSL1 or ACSL6 or ACSL5 or MEIKIN Closed in the default model.

52. MAR03000, EC 6.2.1.3
   (6Z,9Z,12Z,15Z,18Z)-TPA + ATP + CoA -> (6Z,9Z,12Z,15Z,18Z)-tetracosapentaenoyl-CoA + AMP + PPi  (endoplasmic reticulum)
   Genes: ACSL4 or ACSBG1 or ACSL3 or ACSBG2 or SLC27A2 or ACSL1 or ACSL6 or ACSL5 or MEIKIN
   Evidence: PMID 10479480, 9784915, 10479480, 9784915 Closed in the default model.

53. MAR03001, EC 6.2.1.3
   (4Z,7Z,10Z,13Z,16Z)-DPA + ATP + CoA -> (4Z,7Z,10Z,13Z,16Z)-docosapentaenoyl-CoA + AMP + PPi  (endoplasmic reticulum)
   Genes: ACSL4 or ACSBG1 or ACSL3 or ACSBG2 or SLC27A2 or ACSL1 or ACSL6 or ACSL5 or MEIKIN Closed in the default model.

54. MAR03002, EC 6.2.1.3
   (11Z,14Z)-eicosadienoic acid + ATP + CoA -> (11Z,14Z)-eicosadienoyl-CoA + AMP + PPi  (endoplasmic reticulum)
   Genes: ACSL4 or ACSBG1 or ACSL3 or ACSBG2 or SLC27A2 or ACSL1 or ACSL6 or ACSL5 or MEIKIN Closed in the default model.

55. MAR03003, EC 6.2.1.3
   (13Z,16Z)-docosadienoic acid + ATP + CoA -> (13Z,16Z)-docosadienoyl-CoA + AMP + PPi  (endoplasmic reticulum)
   Genes: ACSL4 or ACSBG1 or ACSL3 or ACSBG2 or SLC27A2 or ACSL1 or ACSL6 or ACSL5 or MEIKIN Closed in the default model.

Genes: ACSL4, ACSBG1, ACSL3, ACSBG2, SLC27A2, ACSL1, ACSL6, ACSL5, MEIKIN, ACOT2, ACOT4